One subsystem of 1316254.3 (emmamglass/Bacterial_Pathogens_GENRE_Database), a genome-scale metabolic model of Veillonella parvula HSIVP1: 6 reactions and 4 genes.
The model file names no subsystems; reactions are grouped by the subsystem or pathway that their identifiers have in BiGG, VMH, KEGG or MetaCyc, so a group may be only a fragment of its pathway.
Gene identifiers with a prefix, such as vpr:Vpar_1369, appear to be sequence matches in KEGG and can belong to other species.

1. S-adenosylmethioninamine:cadaverine 3-aminopropyltransferase, EC 2.5.1.16
   Cadaverine + S-Adenosylmethioninamine <-> Aminopropylcadaverine + H+ + 5-Methylthioadenosine  (cytosol)
   Genes: vpr:Vpar_1369

2. Cytosol Aminopeptidase, EC 3.4.11.1, 3.4.11.2, 3.4.11.23
   R-S-Cysteinylglycine + H2O <-> R-S-Alanine + Glycine  (cytosol)
   Genes: vpr:Vpar_0275

3. L-cysteinylglycine dipeptidase, EC 3.4.11.1, 3.4.11.2, 3.4.11.23
   Cys-Gly + H2O <-> Glycine + L-Cysteine  (cytosol)
   Genes: vpr:Vpar_0275

4. Glutathione Reductase (Nadph), EC 1.6.4.2, 1.8.1.7
   Oxidized glutathione + NADPH + H+ <-> NADP + 2 GSH  (cytosol)
   Genes: llm:llmg_2331

5. GLUTATHIONE PEROXIDASE 6, EC 1.11.1.9
   H2O2 + 2 GSH -> 2 H2O + Oxidized glutathione  (cytosol)
   Genes: vpr:Vpar_1713

6. Glutathione Hydrolase, EC 2.3.2.2, 3.4.19.13
   H2O + GSH <-> L-Glutamate + Cys-Gly  (cytosol)

Genes: vpr:Vpar_1369, vpr:Vpar_0275, llm:llmg_2331, vpr:Vpar_1713

Subsystem: Glutathione metabolism